One subsystem of Model Exported from COBRA Toolbox (emilpaulitz/PCM), a genome-scale metabolic model of Arabidopsis thaliana: 210 reactions (part 2 of 2).

113. SLIME reaction
   [GL0301] TG(16:1(7Z)/16:1(7Z)/16:1(7Z)) [plastoglobuli] => 3 FA 16:1(7Z) chain [chloroplast] + TG backbone [chloroplast]

114. SLIME reaction
   [GL0301] TG(16:0/16:0/16:3(7Z,10Z,13Z)) [plastoglobuli] => 2 FA 16:0 chain [chloroplast] + FA 16:3(7Z,10Z,13Z) chain [chloroplast] + TG backbone [chloroplast]

115. SLIME reaction
   [GL0301] TG(16:2(7Z,10Z)/16:2(7Z,10Z)/16:0) [plastoglobuli] => FA 16:0 chain [chloroplast] + 2 FA 16:2(7Z,10Z) chain [chloroplast] + TG backbone [chloroplast]

116. SLIME reaction
   [GL0301] TG(16:1(7Z)_16:1(7Z)_16:2(7Z,10Z)) [plastoglobuli] => 2 FA 16:1(7Z) chain [chloroplast] + FA 16:2(7Z,10Z) chain [chloroplast] + TG backbone [chloroplast]

117. SLIME reaction
   [GL0301] TG(16:1(7Z)/16:0/16:3(7Z,10Z,13Z)) [plastoglobuli] => FA 16:0 chain [chloroplast] + FA 16:1(7Z) chain [chloroplast] + FA 16:3(7Z,10Z,13Z) chain [chloroplast] + TG backbone [chloroplast]

118. SLIME reaction
   [GL0301] TG(16:2(7Z,10Z)/16:3(7Z,10Z,13Z)/16:0) [plastoglobuli] => FA 16:0 chain [chloroplast] + FA 16:2(7Z,10Z) chain [chloroplast] + FA 16:3(7Z,10Z,13Z) chain [chloroplast] + TG backbone [chloroplast]

119. SLIME reaction
   [GL0301] TG(16:1(7Z)_16:2(7Z,10Z)_16:2(7Z,10Z)) [plastoglobuli] => FA 16:1(7Z) chain [chloroplast] + 2 FA 16:2(7Z,10Z) chain [chloroplast] + TG backbone [chloroplast]

120. SLIME reaction
   [GL0301] TG(16:1(7Z)/16:1(7Z)/16:3(7Z,10Z,13Z)) [plastoglobuli] => 2 FA 16:1(7Z) chain [chloroplast] + FA 16:3(7Z,10Z,13Z) chain [chloroplast] + TG backbone [chloroplast]

121. SLIME reaction
   [GL0301] TG(16:1(7Z)_16:2(7Z,10Z)_16:3(7Z,10Z,13Z)) [plastoglobuli] => FA 16:1(7Z) chain [chloroplast] + FA 16:2(7Z,10Z) chain [chloroplast] + FA 16:3(7Z,10Z,13Z) chain [chloroplast] + TG backbone [chloroplast]

122. SLIME reaction
   [GL0301] TG(16:2(7Z,10Z)/16:2(7Z,10Z)/16:2(7Z,10Z)) [plastoglobuli] => 3 FA 16:2(7Z,10Z) chain [chloroplast] + TG backbone [chloroplast]

123. SLIME reaction
   [GL0301] TG(16:2(7Z,10Z)_16:2(7Z,10Z)_16:3(7Z,10Z,13Z)) [plastoglobuli] => 2 FA 16:2(7Z,10Z) chain [chloroplast] + FA 16:3(7Z,10Z,13Z) chain [chloroplast] + TG backbone [chloroplast]

124. SLIME reaction
   [GL0301] TG(16:2(7Z,10Z)/16:3(7Z,10Z,13Z)/16:3(7Z,10Z,13Z)) [plastoglobuli] => FA 16:2(7Z,10Z) chain [chloroplast] + 2 FA 16:3(7Z,10Z,13Z) chain [chloroplast] + TG backbone [chloroplast]

125. SLIME reaction
   [GL0301] TG(16:0/16:0/18:0) [plastoglobuli] => 2 FA 16:0 chain [chloroplast] + FA 18:0 chain [chloroplast] + TG backbone [chloroplast]

126. SLIME reaction
   [GL0301] TG(16:0_16:0_18:1(9Z)) [plastoglobuli] => 2 FA 16:0 chain [chloroplast] + FA 18:1(9Z) chain [chloroplast] + TG backbone [chloroplast]

127. SLIME reaction
   [GL0301] TG(16:1(7Z)/16:0/18:0) [plastoglobuli] => FA 16:0 chain [chloroplast] + FA 16:1(7Z) chain [chloroplast] + FA 18:0 chain [chloroplast] + TG backbone [chloroplast]

128. SLIME reaction
   [GL0301] TG(16:0_16:1(7Z)_18:1(9Z)) [plastoglobuli] => FA 16:0 chain [chloroplast] + FA 16:1(7Z) chain [chloroplast] + FA 18:1(9Z) chain [chloroplast] + TG backbone [chloroplast]

129. SLIME reaction
   [GL0301] TG(16:1(7Z)/16:1(7Z)/18:0) [plastoglobuli] => 2 FA 16:1(7Z) chain [chloroplast] + FA 18:0 chain [chloroplast] + TG backbone [chloroplast]

130. SLIME reaction
   [GL0301] TG(16:0/16:0/18:2(9Z,12Z)) [plastoglobuli] => 2 FA 16:0 chain [chloroplast] + FA 18:2(9Z,12Z) chain [chloroplast] + TG backbone [chloroplast]

131. SLIME reaction
   [GL0301] TG(16:0_16:0_18:3(9Z,12Z,15Z)) [plastoglobuli] => 2 FA 16:0 chain [chloroplast] + FA 18:3(9Z,12Z,15Z) chain [chloroplast] + TG backbone [chloroplast]

132. SLIME reaction
   [GL0301] TG(16:0_16:2(7Z,10Z)_18:1(9Z)) [plastoglobuli] => FA 16:0 chain [chloroplast] + FA 16:2(7Z,10Z) chain [chloroplast] + FA 18:1(9Z) chain [chloroplast] + TG backbone [chloroplast]

133. SLIME reaction
   [GL0301] TG(16:0_16:1(7Z)_18:2(9Z,12Z)) [plastoglobuli] => FA 16:0 chain [chloroplast] + FA 16:1(7Z) chain [chloroplast] + FA 18:2(9Z,12Z) chain [chloroplast] + TG backbone [chloroplast]

134. SLIME reaction
   [GL0301] TG(16:1(7Z)_16:1(7Z)_18:1(9Z)) [plastoglobuli] => 2 FA 16:1(7Z) chain [chloroplast] + FA 18:1(9Z) chain [chloroplast] + TG backbone [chloroplast]

135. SLIME reaction
   [GL0301] TG(16:1(7Z)/16:2(7Z,10Z)/18:0) [plastoglobuli] => FA 16:1(7Z) chain [chloroplast] + FA 16:2(7Z,10Z) chain [chloroplast] + FA 18:0 chain [chloroplast] + TG backbone [chloroplast]

136. SLIME reaction
   [GL0301] TG(18:2(9Z,12Z)/16:2(7Z,10Z)/16:0) [plastoglobuli] => FA 16:0 chain [chloroplast] + FA 16:2(7Z,10Z) chain [chloroplast] + FA 18:2(9Z,12Z) chain [chloroplast] + TG backbone [chloroplast]

137. SLIME reaction
   [GL0301] TG(16:0_16:1(7Z)_18:3(9Z,12Z,15Z)) [plastoglobuli] => FA 16:0 chain [chloroplast] + FA 16:1(7Z) chain [chloroplast] + FA 18:3(9Z,12Z,15Z) chain [chloroplast] + TG backbone [chloroplast]

138. SLIME reaction
   [GL0301] TG(16:1(7Z)_16:2(7Z,10Z)_18:1(9Z)) [plastoglobuli] => FA 16:1(7Z) chain [chloroplast] + FA 16:2(7Z,10Z) chain [chloroplast] + FA 18:1(9Z) chain [chloroplast] + TG backbone [chloroplast]

139. SLIME reaction
   [GL0301] TG(16:1(7Z)_16:1(7Z)_18:2(9Z,12Z)) [plastoglobuli] => 2 FA 16:1(7Z) chain [chloroplast] + FA 18:2(9Z,12Z) chain [chloroplast] + TG backbone [chloroplast]

140. SLIME reaction
   [GL0301] TG(18:1(9Z)/16:0/16:3(7Z,10Z,13Z)) [plastoglobuli] => FA 16:0 chain [chloroplast] + FA 16:3(7Z,10Z,13Z) chain [chloroplast] + FA 18:1(9Z) chain [chloroplast] + TG backbone [chloroplast]

141. SLIME reaction
   [GL0301] TG(16:2(7Z,10Z)/16:2(7Z,10Z)/18:0) [plastoglobuli] => 2 FA 16:2(7Z,10Z) chain [chloroplast] + FA 18:0 chain [chloroplast] + TG backbone [chloroplast]

142. SLIME reaction
   [GL0301] TG(18:2(9Z,12Z)/16:3(7Z,10Z,13Z)/16:0) [plastoglobuli] => FA 16:0 chain [chloroplast] + FA 16:3(7Z,10Z,13Z) chain [chloroplast] + FA 18:2(9Z,12Z) chain [chloroplast] + TG backbone [chloroplast]

143. SLIME reaction
   [GL0301] TG(16:0_16:2(7Z,10Z)_18:3(9Z,12Z,15Z)) [plastoglobuli] => FA 16:0 chain [chloroplast] + FA 16:2(7Z,10Z) chain [chloroplast] + FA 18:3(9Z,12Z,15Z) chain [chloroplast] + TG backbone [chloroplast]

144. SLIME reaction
   [GL0301] TG(16:1(7Z)_16:2(7Z,10Z)_18:2(9Z,12Z)) [plastoglobuli] => FA 16:1(7Z) chain [chloroplast] + FA 16:2(7Z,10Z) chain [chloroplast] + FA 18:2(9Z,12Z) chain [chloroplast] + TG backbone [chloroplast]

145. SLIME reaction
   [GL0301] TG(16:2(7Z,10Z)_16:2(7Z,10Z)_18:1(9Z)) [plastoglobuli] => 2 FA 16:2(7Z,10Z) chain [chloroplast] + FA 18:1(9Z) chain [chloroplast] + TG backbone [chloroplast]

146. SLIME reaction
   [GL0301] TG(18:1(9Z)/16:1(7Z)/16:3(7Z,10Z,13Z)) [plastoglobuli] => FA 16:1(7Z) chain [chloroplast] + FA 16:3(7Z,10Z,13Z) chain [chloroplast] + FA 18:1(9Z) chain [chloroplast] + TG backbone [chloroplast]

147. SLIME reaction
   [GL0301] TG(16:2(7Z,10Z)/16:3(7Z,10Z,13Z)/18:0) [plastoglobuli] => FA 16:2(7Z,10Z) chain [chloroplast] + FA 16:3(7Z,10Z,13Z) chain [chloroplast] + FA 18:0 chain [chloroplast] + TG backbone [chloroplast]

148. SLIME reaction
   [GL0301] TG(16:1(7Z)/16:1(7Z)/18:3(9Z,12Z,15Z)) [plastoglobuli] => 2 FA 16:1(7Z) chain [chloroplast] + FA 18:3(9Z,12Z,15Z) chain [chloroplast] + TG backbone [chloroplast]

149. SLIME reaction
   [GL0301] TG(16:0_16:3(7Z,10Z,13Z)_18:3(9Z,12Z,15Z)) [plastoglobuli] => FA 16:0 chain [chloroplast] + FA 16:3(7Z,10Z,13Z) chain [chloroplast] + FA 18:3(9Z,12Z,15Z) chain [chloroplast] + TG backbone [chloroplast]

150. SLIME reaction
   [GL0301] TG(16:1(7Z)_16:3(7Z,10Z,13Z)_18:2(9Z,12Z)) [plastoglobuli] => FA 16:1(7Z) chain [chloroplast] + FA 16:3(7Z,10Z,13Z) chain [chloroplast] + FA 18:2(9Z,12Z) chain [chloroplast] + TG backbone [chloroplast]

151. SLIME reaction
   [GL0301] TG(16:1(7Z)_16:2(7Z,10Z)_18:3(9Z,12Z,15Z)) [plastoglobuli] => FA 16:1(7Z) chain [chloroplast] + FA 16:2(7Z,10Z) chain [chloroplast] + FA 18:3(9Z,12Z,15Z) chain [chloroplast] + TG backbone [chloroplast]

152. SLIME reaction
   [GL0301] TG(16:2(7Z,10Z)_16:2(7Z,10Z)_18:2(9Z,12Z)) [plastoglobuli] => 2 FA 16:2(7Z,10Z) chain [chloroplast] + FA 18:2(9Z,12Z) chain [chloroplast] + TG backbone [chloroplast]

153. SLIME reaction
   [GL0301] TG(16:2(7Z,10Z)_16:3(7Z,10Z,13Z)_18:1(9Z)) [plastoglobuli] => FA 16:2(7Z,10Z) chain [chloroplast] + FA 16:3(7Z,10Z,13Z) chain [chloroplast] + FA 18:1(9Z) chain [chloroplast] + TG backbone [chloroplast]

154. SLIME reaction
   [GL0301] TG(18:3(9Z,12Z,15Z)/16:3(7Z,10Z,13Z)/16:1(7Z)) [plastoglobuli] => FA 16:1(7Z) chain [chloroplast] + FA 16:3(7Z,10Z,13Z) chain [chloroplast] + FA 18:3(9Z,12Z,15Z) chain [chloroplast] + TG backbone [chloroplast]

155. SLIME reaction
   [GL0301] TG(16:2(7Z,10Z)_16:3(7Z,10Z,13Z)_18:2(9Z,12Z)) [plastoglobuli] => FA 16:2(7Z,10Z) chain [chloroplast] + FA 16:3(7Z,10Z,13Z) chain [chloroplast] + FA 18:2(9Z,12Z) chain [chloroplast] + TG backbone [chloroplast]

156. SLIME reaction
   [GL0301] TG(16:2(7Z,10Z)_16:2(7Z,10Z)_18:3(9Z,12Z,15Z)) [plastoglobuli] => 2 FA 16:2(7Z,10Z) chain [chloroplast] + FA 18:3(9Z,12Z,15Z) chain [chloroplast] + TG backbone [chloroplast]

157. SLIME reaction
   [GL0301] TG(16:2(7Z,10Z)_16:3(7Z,10Z,13Z)_18:3(9Z,12Z,15Z)) [plastoglobuli] => FA 16:2(7Z,10Z) chain [chloroplast] + FA 16:3(7Z,10Z,13Z) chain [chloroplast] + FA 18:3(9Z,12Z,15Z) chain [chloroplast] + TG backbone [chloroplast]

158. SLIME reaction
   [GL0301] TG(18:2(9Z,12Z)/16:3(7Z,10Z,13Z)/16:3(7Z,10Z,13Z)) [plastoglobuli] => 2 FA 16:3(7Z,10Z,13Z) chain [chloroplast] + FA 18:2(9Z,12Z) chain [chloroplast] + TG backbone [chloroplast]

159. SLIME reaction
   [GL0301] TG(18:3(9Z,12Z,15Z)/16:3(7Z,10Z,13Z)/16:3(7Z,10Z,13Z)) [plastoglobuli] => 2 FA 16:3(7Z,10Z,13Z) chain [chloroplast] + FA 18:3(9Z,12Z,15Z) chain [chloroplast] + TG backbone [chloroplast]

160. SLIME reaction
   [GL0301] TG(18:1(9Z)/16:0/18:0) [plastoglobuli] => FA 16:0 chain [chloroplast] + FA 18:0 chain [chloroplast] + FA 18:1(9Z) chain [chloroplast] + TG backbone [chloroplast]

161. SLIME reaction
   [GL0301] TG(18:1(9Z)/16:1(7Z)/18:0) [plastoglobuli] => FA 16:1(7Z) chain [chloroplast] + FA 18:0 chain [chloroplast] + FA 18:1(9Z) chain [chloroplast] + TG backbone [chloroplast]

162. SLIME reaction
   [GL0301] TG(18:1(9Z)/16:0/18:1(9Z)) [plastoglobuli] => FA 16:0 chain [chloroplast] + 2 FA 18:1(9Z) chain [chloroplast] + TG backbone [chloroplast]

163. SLIME reaction
   [GL0301] TG(16:0_18:1(9Z)_18:2(9Z,12Z)) [plastoglobuli] => FA 16:0 chain [chloroplast] + FA 18:1(9Z) chain [chloroplast] + FA 18:2(9Z,12Z) chain [chloroplast] + TG backbone [chloroplast]

164. SLIME reaction
   [GL0301] TG(16:0/18:3(9Z,12Z,15Z)/18:0) [plastoglobuli] => FA 16:0 chain [chloroplast] + FA 18:0 chain [chloroplast] + FA 18:3(9Z,12Z,15Z) chain [chloroplast] + TG backbone [chloroplast]

165. SLIME reaction
   [GL0301] TG(18:1(9Z)/16:2(7Z,10Z)/18:0) [plastoglobuli] => FA 16:2(7Z,10Z) chain [chloroplast] + FA 18:0 chain [chloroplast] + FA 18:1(9Z) chain [chloroplast] + TG backbone [chloroplast]

166. SLIME reaction
   [GL0301] TG(18:2(9Z,12Z)/16:1(7Z)/18:0) [plastoglobuli] => FA 16:1(7Z) chain [chloroplast] + FA 18:0 chain [chloroplast] + FA 18:2(9Z,12Z) chain [chloroplast] + TG backbone [chloroplast]

167. SLIME reaction
   [GL0301] TG(18:1(9Z)/16:1(7Z)/18:1(9Z)) [plastoglobuli] => FA 16:1(7Z) chain [chloroplast] + 2 FA 18:1(9Z) chain [chloroplast] + TG backbone [chloroplast]

168. SLIME reaction
   [GL0301] TG(18:2(9Z,12Z)/18:2(9Z,12Z)/16:0) [plastoglobuli] => FA 16:0 chain [chloroplast] + 2 FA 18:2(9Z,12Z) chain [chloroplast] + TG backbone [chloroplast]

169. SLIME reaction
   [GL0301] TG(16:1(7Z)_18:1(9Z)_18:2(9Z,12Z)) [plastoglobuli] => FA 16:1(7Z) chain [chloroplast] + FA 18:1(9Z) chain [chloroplast] + FA 18:2(9Z,12Z) chain [chloroplast] + TG backbone [chloroplast]

170. SLIME reaction
   [GL0301] TG(18:2(9Z,12Z)/16:2(7Z,10Z)/18:0) [plastoglobuli] => FA 16:2(7Z,10Z) chain [chloroplast] + FA 18:0 chain [chloroplast] + FA 18:2(9Z,12Z) chain [chloroplast] + TG backbone [chloroplast]

171. SLIME reaction
   [GL0301] TG(16:0_18:1(9Z)_18:3(9Z,12Z,15Z)) [plastoglobuli] => FA 16:0 chain [chloroplast] + FA 18:1(9Z) chain [chloroplast] + FA 18:3(9Z,12Z,15Z) chain [chloroplast] + TG backbone [chloroplast]

172. SLIME reaction
   [GL0301] TG(18:1(9Z)/16:2(7Z,10Z)/18:1(9Z)) [plastoglobuli] => FA 16:2(7Z,10Z) chain [chloroplast] + 2 FA 18:1(9Z) chain [chloroplast] + TG backbone [chloroplast]

173. SLIME reaction
   [GL0301] TG(16:0_18:2(9Z,12Z)_18:3(9Z,12Z,15Z)) [plastoglobuli] => FA 16:0 chain [chloroplast] + FA 18:2(9Z,12Z) chain [chloroplast] + FA 18:3(9Z,12Z,15Z) chain [chloroplast] + TG backbone [chloroplast]

174. SLIME reaction
   [GL0301] TG(16:1(7Z)_18:2(9Z,12Z)_18:2(9Z,12Z)) [plastoglobuli] => FA 16:1(7Z) chain [chloroplast] + 2 FA 18:2(9Z,12Z) chain [chloroplast] + TG backbone [chloroplast]

175. SLIME reaction
   [GL0301] TG(16:2(7Z,10Z)_18:1(9Z)_18:2(9Z,12Z)) [plastoglobuli] => FA 16:2(7Z,10Z) chain [chloroplast] + FA 18:1(9Z) chain [chloroplast] + FA 18:2(9Z,12Z) chain [chloroplast] + TG backbone [chloroplast]

176. SLIME reaction
   [GL0301] TG(18:2(9Z,12Z)/16:3(7Z,10Z,13Z)/18:0) [plastoglobuli] => FA 16:3(7Z,10Z,13Z) chain [chloroplast] + FA 18:0 chain [chloroplast] + FA 18:2(9Z,12Z) chain [chloroplast] + TG backbone [chloroplast]

177. SLIME reaction
   [GL0301] TG(18:3(9Z,12Z,15Z)/16:2(7Z,10Z)/18:0) [plastoglobuli] => FA 16:2(7Z,10Z) chain [chloroplast] + FA 18:0 chain [chloroplast] + FA 18:3(9Z,12Z,15Z) chain [chloroplast] + TG backbone [chloroplast]

178. SLIME reaction
   [GL0301] TG(18:1(9Z)/16:1(7Z)/18:3(9Z,12Z,15Z)) [plastoglobuli] => FA 16:1(7Z) chain [chloroplast] + FA 18:1(9Z) chain [chloroplast] + FA 18:3(9Z,12Z,15Z) chain [chloroplast] + TG backbone [chloroplast]

179. SLIME reaction
   [GL0301] TG(16:0_18:3(9Z,12Z,15Z)_18:3(9Z,12Z,15Z)) [plastoglobuli] => FA 16:0 chain [chloroplast] + 2 FA 18:3(9Z,12Z,15Z) chain [chloroplast] + TG backbone [chloroplast]

180. SLIME reaction
   [GL0301] TG(16:1(7Z)_18:2(9Z,12Z)_18:3(9Z,12Z,15Z)) [plastoglobuli] => FA 16:1(7Z) chain [chloroplast] + FA 18:2(9Z,12Z) chain [chloroplast] + FA 18:3(9Z,12Z,15Z) chain [chloroplast] + TG backbone [chloroplast]

181. SLIME reaction
   [GL0301] TG(16:2(7Z,10Z)_18:2(9Z,12Z)_18:2(9Z,12Z)) [plastoglobuli] => FA 16:2(7Z,10Z) chain [chloroplast] + 2 FA 18:2(9Z,12Z) chain [chloroplast] + TG backbone [chloroplast]

182. SLIME reaction
   [GL0301] TG(16:3(7Z,10Z,13Z)_18:1(9Z)_18:2(9Z,12Z)) [plastoglobuli] => FA 16:3(7Z,10Z,13Z) chain [chloroplast] + FA 18:1(9Z) chain [chloroplast] + FA 18:2(9Z,12Z) chain [chloroplast] + TG backbone [chloroplast]

183. SLIME reaction
   [GL0301] TG(18:3(9Z,12Z,15Z)/16:3(7Z,10Z,13Z)/18:0) [plastoglobuli] => FA 16:3(7Z,10Z,13Z) chain [chloroplast] + FA 18:0 chain [chloroplast] + FA 18:3(9Z,12Z,15Z) chain [chloroplast] + TG backbone [chloroplast]

184. SLIME reaction
   [GL0301] TG(16:2(7Z,10Z)_18:1(9Z)_18:3(9Z,12Z,15Z)) [plastoglobuli] => FA 16:2(7Z,10Z) chain [chloroplast] + FA 18:1(9Z) chain [chloroplast] + FA 18:3(9Z,12Z,15Z) chain [chloroplast] + TG backbone [chloroplast]

185. SLIME reaction
   [GL0301] TG(18:3(9Z,12Z,15Z)/18:3(9Z,12Z,15Z)/16:1(7Z)) [plastoglobuli] => FA 16:1(7Z) chain [chloroplast] + 2 FA 18:3(9Z,12Z,15Z) chain [chloroplast] + TG backbone [chloroplast]

186. SLIME reaction
   [GL0301] TG(16:2(7Z,10Z)_18:2(9Z,12Z)_18:3(9Z,12Z,15Z)) [plastoglobuli] => FA 16:2(7Z,10Z) chain [chloroplast] + FA 18:2(9Z,12Z) chain [chloroplast] + FA 18:3(9Z,12Z,15Z) chain [chloroplast] + TG backbone [chloroplast]

187. SLIME reaction
   [GL0301] TG(16:3(7Z,10Z,13Z)_18:2(9Z,12Z)_18:2(9Z,12Z)) [plastoglobuli] => FA 16:3(7Z,10Z,13Z) chain [chloroplast] + 2 FA 18:2(9Z,12Z) chain [chloroplast] + TG backbone [chloroplast]

188. SLIME reaction
   [GL0301] TG(18:3(9Z,12Z,15Z)/16:3(7Z,10Z,13Z)/18:1(9Z)) [plastoglobuli] => FA 16:3(7Z,10Z,13Z) chain [chloroplast] + FA 18:1(9Z) chain [chloroplast] + FA 18:3(9Z,12Z,15Z) chain [chloroplast] + TG backbone [chloroplast]

189. SLIME reaction
   [GL0301] TG(16:2(7Z,10Z)_18:3(9Z,12Z,15Z)_18:3(9Z,12Z,15Z)) [plastoglobuli] => FA 16:2(7Z,10Z) chain [chloroplast] + 2 FA 18:3(9Z,12Z,15Z) chain [chloroplast] + TG backbone [chloroplast]

190. SLIME reaction
   [GL0301] TG(16:3(7Z,10Z,13Z)_18:2(9Z,12Z)_18:3(9Z,12Z,15Z)) [plastoglobuli] => FA 16:3(7Z,10Z,13Z) chain [chloroplast] + FA 18:2(9Z,12Z) chain [chloroplast] + FA 18:3(9Z,12Z,15Z) chain [chloroplast] + TG backbone [chloroplast]

191. SLIME reaction
   [GL0301] TG(16:3(7Z,10Z,13Z)_18:3(9Z,12Z,15Z)_18:3(9Z,12Z,15Z)) [plastoglobuli] => FA 16:3(7Z,10Z,13Z) chain [chloroplast] + 2 FA 18:3(9Z,12Z,15Z) chain [chloroplast] + TG backbone [chloroplast]

192. SLIME reaction
   [GL0301] TG(18:1(9Z)/18:2(9Z,12Z)/18:0) [plastoglobuli] => FA 18:0 chain [chloroplast] + FA 18:1(9Z) chain [chloroplast] + FA 18:2(9Z,12Z) chain [chloroplast] + TG backbone [chloroplast]

193. SLIME reaction
   [GL0301] TG(18:2(9Z,12Z)/18:2(9Z,12Z)/18:0) [plastoglobuli] => FA 18:0 chain [chloroplast] + 2 FA 18:2(9Z,12Z) chain [chloroplast] + TG backbone [chloroplast]

194. SLIME reaction
   [GL0301] TG(18:1(9Z)/18:2(9Z,12Z)/18:1(9Z)) [plastoglobuli] => 2 FA 18:1(9Z) chain [chloroplast] + FA 18:2(9Z,12Z) chain [chloroplast] + TG backbone [chloroplast]

195. SLIME reaction
   [GL0301] TG(18:2(9Z,12Z)/18:3(9Z,12Z,15Z)/18:0) [plastoglobuli] => FA 18:0 chain [chloroplast] + FA 18:2(9Z,12Z) chain [chloroplast] + FA 18:3(9Z,12Z,15Z) chain [chloroplast] + TG backbone [chloroplast]

196. SLIME reaction
   [GL0301] TG(18:1(9Z)_18:2(9Z,12Z)_18:2(9Z,12Z)) [plastoglobuli] => FA 18:1(9Z) chain [chloroplast] + 2 FA 18:2(9Z,12Z) chain [chloroplast] + TG backbone [chloroplast]

197. SLIME reaction
   [GL0301] TG(18:3(9Z,12Z,15Z)/18:3(9Z,12Z,15Z)/18:0) [plastoglobuli] => FA 18:0 chain [chloroplast] + 2 FA 18:3(9Z,12Z,15Z) chain [chloroplast] + TG backbone [chloroplast]

198. SLIME reaction
   [GL0301] TG(18:1(9Z)_18:2(9Z,12Z)_18:3(9Z,12Z,15Z)) [plastoglobuli] => FA 18:1(9Z) chain [chloroplast] + FA 18:2(9Z,12Z) chain [chloroplast] + FA 18:3(9Z,12Z,15Z) chain [chloroplast] + TG backbone [chloroplast]

199. SLIME reaction
   [GL0301] TG(18:2(9Z,12Z)/18:2(9Z,12Z)/18:2(9Z,12Z)) [plastoglobuli] => 3 FA 18:2(9Z,12Z) chain [chloroplast] + TG backbone [chloroplast]

200. SLIME reaction
   [GL0301] TG(18:3(9Z,12Z,15Z)/18:3(9Z,12Z,15Z)/18:1(9Z)) [plastoglobuli] => FA 18:1(9Z) chain [chloroplast] + 2 FA 18:3(9Z,12Z,15Z) chain [chloroplast] + TG backbone [chloroplast]

201. SLIME reaction
   [GL0301] TG(18:2(9Z,12Z)_18:2(9Z,12Z)_18:3(9Z,12Z,15Z)) [plastoglobuli] => 2 FA 18:2(9Z,12Z) chain [chloroplast] + FA 18:3(9Z,12Z,15Z) chain [chloroplast] + TG backbone [chloroplast]

202. SLIME reaction
   [GL0301] TG(18:2(9Z,12Z)_18:3(9Z,12Z,15Z)_18:3(9Z,12Z,15Z)) [plastoglobuli] => FA 18:2(9Z,12Z) chain [chloroplast] + 2 FA 18:3(9Z,12Z,15Z) chain [chloroplast] + TG backbone [chloroplast]

203. SLIME reaction
   [GL0301] TG(18:3(9Z,12Z,15Z)/18:3(9Z,12Z,15Z)/18:3(9Z,12Z,15Z)) [plastoglobuli] => 3 FA 18:3(9Z,12Z,15Z) chain [chloroplast] + TG backbone [chloroplast]

204. SLIME reaction
   [FA0101] FA 16:1(7Z) [chloroplastMembrane] => FA 16:1(7Z) chain [chloroplast] + fatty acid backbone [chloroplast]

205. SLIME reaction
   [FA0101] FA 16:2(7Z,10Z) [chloroplastMembrane] => FA 16:2(7Z,10Z) chain [chloroplast] + fatty acid backbone [chloroplast]

206. SLIME reaction
   [FA0101] FA 16:3(7Z,10Z,13Z) [chloroplastMembrane] => FA 16:3(7Z,10Z,13Z) chain [chloroplast] + fatty acid backbone [chloroplast]

207. SLIME reaction
   [FA0101] FA 18:2(9Z,12Z) [chloroplastMembrane] => FA 18:2(9Z,12Z) chain [chloroplast] + fatty acid backbone [chloroplast]

208. SLIME reaction
   [FA0101] FA 18:3(9Z,12Z,15Z) [chloroplastMembrane] => FA 18:3(9Z,12Z,15Z) chain [chloroplast] + fatty acid backbone [chloroplast]

209. SLIME reaction
   [PR010401] Chlorophyll_a => Chlorophyll backbone + Chlorophyll-a chain + Phytyl chain  (chloroplast)

210. SLIME reaction
   [PR010401] Chlorophyll_b => Chlorophyll backbone + Chlorophyll-b chain + Phytyl chain  (chloroplast)

Subsystem: SLIME pseudo reaction